A KEGG organism pathway
Organism: Acinetobacter baumannii ZW85-1 (Prokaryotes > Bacteria > other Gammaproteobacteria > Acinetobacter)
Projected from a reference pathway through KEGG orthologs, so not all of it need apply to this organism.

## Reaction sequence 1
Step 1: Acetyl-CoA + Oxaloacetate <=> Citrate. Citrate + CoA <=> Acetyl-CoA + H2O + Oxaloacetate (R00351, EC 2.3.3.1, 2.3.3.5). Catalysed by citrate synthase: P795_3585; 2-methylcitrate synthase: P795_16835.
Step 2: Citrate <=> cis-Aconitate. Citrate <=> cis-Aconitate + H2O (R01325, EC 4.2.1.3). Catalysed by aconitate hydratase 2 / 2-methylisocitrate dehydratase: P795_6310; aconitate hydratase A / 2-methylisocitrate dehydratase: P795_14625.
Step 3: cis-Aconitate <=> Isocitrate. Isocitrate <=> cis-Aconitate + H2O (R01900, EC 4.2.1.3). Catalysed by aconitate hydratase 2 / 2-methylisocitrate dehydratase: P795_6310; aconitate hydratase A / 2-methylisocitrate dehydratase: P795_14625.
Step 4: Isocitrate => Glyoxylate. Isocitrate <=> Succinate + Glyoxylate (R00479, EC 4.1.3.1). Catalysed by isocitrate/methylisocitrate lyase: P795_12675.
Step 5: Acetyl-CoA + Glyoxylate <=> (S)-Malate. (S)-Malate + CoA <=> Acetyl-CoA + H2O + Glyoxylate (R00472, EC 2.3.3.9). Catalysed by malate synthase: P795_9265.
Step 6: (S)-Malate <=> Oxaloacetate. (S)-Malate + NAD+ <=> Oxaloacetate + NADH + H+ (R00342, EC 1.1.1.37). Catalysed by malate dehydrogenase: P795_2300.

## Further reactions
  Acetyl-CoA => Acetoacetyl-CoA. 2 Acetyl-CoA <=> CoA + Acetoacetyl-CoA (R00238, EC 2.3.1.9). Catalysed by acetyl-CoA C-acetyltransferase: P795_2890, P795_2935, P795_6685, P795_8570.
  Propanoyl-CoA => (S)-Methylmalonyl-CoA. ATP + Propanoyl-CoA + HCO3- <=> ADP + Orthophosphate + (S)-Methylmalonyl-CoA (R01859, EC 6.4.1.3). Catalysed by acetyl-CoA/propionyl-CoA/long-chain acyl-CoA carboxylase, biotin carboxylase, biotin carboxyl carrier protein: P795_11070.
  2-Phosphoglycolate => Glycolate. 2-Phosphoglycolate + H2O <=> Glycolate + Orthophosphate (R01334, EC 3.1.3.18). Catalysed by phosphoglycolate phosphatase: P795_0395, P795_13580, P795_15290, P795_15890.
  Hydrogen peroxide => Oxygen. 2 Hydrogen peroxide <=> Oxygen + 2 H2O (R00009, EC 1.11.1.6). Catalysed by catalase: P795_0475, P795_10275, P795_10610.
  Glycine => L-Serine. 5,10-Methylenetetrahydrofolate + Glycine + H2O <=> Tetrahydrofolate + L-Serine (R00945, EC 2.1.2.1). Catalysed by glycine hydroxymethyltransferase: P795_5365.
  Hydroxypyruvate => D-Glycerate. D-Glycerate + NAD+ <=> Hydroxypyruvate + NADH + H+ (R01388, EC 1.1.1.81). Catalysed by glyoxylate/hydroxypyruvate/2-ketogluconate reductase: P795_5685.
  Hydroxypyruvate => D-Glycerate. D-Glycerate + NADP+ <=> Hydroxypyruvate + NADPH + H+ (R01392, EC 1.1.1.79, 1.1.1.81). Catalysed by glyoxylate/hydroxypyruvate/2-ketogluconate reductase: P795_5685.
  Glycine => Ammonia. Glycine + Tetrahydrofolate + NAD+ <=> 5,10-Methylenetetrahydrofolate + Ammonia + CO2 + NADH + H+ (R01221, EC 1.4.1.27). Catalysed by dihydrolipoyl dehydrogenase: P795_2475, P795_3620, P795_8715; glycine cleavage system H protein: P795_9510.
  Glycolate <=> Glyoxylate. Glycolate + NADP+ <=> Glyoxylate + NADPH + H+ (R00465, EC 1.1.1.79). Catalysed by glyoxylate/hydroxypyruvate/2-ketogluconate reductase: P795_5685.
  L-Glutamate => L-Glutamine. ATP + L-Glutamate + Ammonia <=> ADP + Orthophosphate + L-Glutamine (R00253, EC 6.3.1.2). Catalysed by glutamine synthetase: P795_5155.
  Hydroxypyruvate <=> 2-Hydroxy-3-oxopropanoate (R01394, EC 5.3.1.22). Catalysed by hydroxypyruvate isomerase: P795_14560.
  D-Glycerate <=> 2-Hydroxy-3-oxopropanoate. D-Glycerate + NAD+ <=> 2-Hydroxy-3-oxopropanoate + NADH + H+ (R01745, EC 1.1.1.60). Catalysed by 2-hydroxy-3-oxopropionate reductase: P795_8110.
  D-Glycerate <=> 2-Hydroxy-3-oxopropanoate. D-Glycerate + NADP+ <=> 2-Hydroxy-3-oxopropanoate + NADPH + H+ (R01747, EC 1.1.1.60). Catalysed by 2-hydroxy-3-oxopropionate reductase: P795_8110.
  D-Glycerate => 2-Phospho-D-glycerate. D-Glycerate + ATP <=> 2-Phospho-D-glycerate + ADP (R08572, EC 2.7.1.165). Catalysed by glycerate 2-kinase: P795_3915.
  Acetate => Acetyl-CoA. ATP + Acetate + CoA <=> AMP + Diphosphate + Acetyl-CoA (R00235, EC 6.2.1.1). Catalysed by acetyl-CoA synthetase: P795_0880, P795_16630, P795_6220.
  4-Hydroxy-2-oxoglutarate <=> Pyruvate + Glyoxylate (R00470, EC 4.1.3.42). Catalysed by 2-dehydro-3-deoxyphosphogluconate aldolase / (4S)-4-hydroxy-2-oxoglutarate aldolase: P795_14860.
  N-Formylderivatives => Formate. 10-Formyltetrahydrofolate + H2O <=> Formate + Tetrahydrofolate (R00944, EC 3.5.1.10). Catalysed by formyltetrahydrofolate deformylase: P795_15035.

The pathway described above: Glyoxylate and dicarboxylate metabolism - Acinetobacter baumannii ZW85-1
KEGG pathway abaz00630
Class: Metabolism > Carbohydrate metabolism

## Modules complete in this genome
  Glyoxylate cycle (M00012)
